One subsystem of AGORA2 Streptococcus agalactiae CCUG 38383, a genome-scale metabolic model of Streptococcus agalactiae CCUG 38383, version 2.01: 112 reactions and 5 genes.

- 10-methyl-undecanoyl-ACP + H+ + Malonyl-[acyl-carrier protein] -> 12-methyl-3-oxo-tridecanoyl-ACP + acyl carrier protein + CO2 in the cytosol. 10-methyl-undecanoyl-ACPmalonyl-[acyl-carrier-protein] C-acyltransferase (decarboxylating) (EC 2.3.1.41), encoded by SAG0066_09930 and SAG0066_09905.
- 12-methyl-3-oxo-tridecanoyl-ACP + H+ + NADPH <-> 12-methyl-3-hydroxy-tridecanoyl-ACP + NADP+ in the cytosol. 12-methyl-3-oxo-tridecanoyl-ACPNADP+ oxidoreductase (EC 1.1.1.100), encoded by SAG0066_09925.
- 12-methyl-tridecanoyl-ACP + H+ + Malonyl-[acyl-carrier protein] -> 14-methyl-3-oxo-pentadecanoyl-ACP + acyl carrier protein + CO2 in the cytosol. 12-methyl-tridecanoyl-ACPmalonyl-[acyl-carrier-protein] C-acyltransferase (decarboxylating) (EC 2.3.1.41), encoded by SAG0066_09905 and SAG0066_09930.
- 14-methyl-3-oxo-pentadecanoyl-ACP + H+ + NADPH <-> 14-methyl-3-hydroxy-pentadecanoyl-ACP + NADP+ in the cytosol. 14-methyl-3-oxo-pentadecanoyl-ACPNADP+ oxidoreductase (EC 1.1.1.100), encoded by SAG0066_09925.
- 2-methylpropionyl-ACP,isobutyryl-ACP + H+ + Malonyl-[acyl-carrier protein] -> 4-methyl-3-oxo-pentanoyl-ACP + acyl carrier protein + CO2 in the cytosol. 2-methylpropionyl-ACPmalonyl-[acyl-carrier-protein] C-acyltransferase (decarboxylating) (EC 2.3.1.41), encoded by SAG0066_09930 and SAG0066_09905.
- 4-methyl-3-oxo-pentanoyl-ACP + H+ + NADPH <-> 4-methyl-3-hydroxy-pentanoyl-ACP + NADP+ in the cytosol. 4-methyl-3-oxo-pentanoyl-ACPNADP+ oxidoreductase (EC 1.1.1.100), encoded by SAG0066_09925.
- 3-methylbutanoyl-ACP,isovaleryl-ACP + H+ + Malonyl-[acyl-carrier protein] -> 5-methyl-3-oxo-hexanoyl-ACP + acyl carrier protein + CO2 in the cytosol. 3-methylbutanoyl-ACPmalonyl-[acyl-carrier-protein] C-acyltransferase (decarboxylating) (EC 2.3.1.41), encoded by SAG0066_09930 and SAG0066_09905.
- 5-methyl-3-oxo-hexanoyl-ACP + H+ + NADPH <-> 5-methyl-3-hydroxy-hexanoyl-ACP + NADP+ in the cytosol. 5-methyl-3-oxo-hexanoyl-ACPNADP+ oxidoreductase (EC 1.1.1.100), encoded by SAG0066_09925.
- 5-methyl-3-hydroxy-hexanoyl-ACP -> 5-methyl-trans-hex-2-enoyl-ACP + H2O in the cytosol. 5-methyl-3-hydroxy-hexanoyl-ACP hydro-lyase (EC 4.2.1.59), no gene assigned.
- 5-methyl-trans-hex-2-enoyl-ACP + H+ + NADPH -> 5-methyl-hexanoyl-ACP + NADP+ in the cytosol. 5mthex2eACP[c][e]:nad[c]P+ oxidoreductase (A-specific) (EC 1.3.1.10), no gene assigned.
- 5-methyl-hexanoyl-ACP + H+ + Malonyl-[acyl-carrier protein] -> 7-methyl-3-oxo-octanoyl-ACP + acyl carrier protein + CO2 in the cytosol. 5-methyl-hexanoyl-ACPmalonyl-[acyl-carrier-protein] C-acyltransferase (decarboxylating) (EC 2.3.1.41), encoded by SAG0066_09930 and SAG0066_09905.
- 7-methyl-3-oxo-octanoyl-ACP + H+ + NADPH <-> 7-methyl-3-hydroxy-octanoyl-ACP + NADP+ in the cytosol. 7-methyl-3-oxo-octanoyl-ACPNADP+ oxidoreductase (EC 1.1.1.100), encoded by SAG0066_09925.
- 7-methyl-3-hydroxy-octanoyl-ACP -> 7-methyl-trans-oct-2-enoyl-ACP + H2O in the cytosol. 7-methyl-3-hydroxy-octanoyl-ACP hydro-lyase (EC 4.2.1.59), no gene assigned.
- 7-methyl-trans-oct-2-enoyl-ACP + H+ + NADPH -> 7-methyl-octanoyl-ACP + NADP+ in the cytosol. 7mtoct2eACP[c][e]:nad[c]P+ oxidoreductase (A-specific) (EC 1.3.1.10), no gene assigned.
- 7-methyl-octanoyl-ACP + H+ + Malonyl-[acyl-carrier protein] -> 9-methyl-3-oxo-decanoyl-ACP + acyl carrier protein + CO2 in the cytosol. 7-methyl-octanoyl-ACPmalonyl-[acyl-carrier-protein] C-acyltransferase (decarboxylating) (EC 2.3.1.41), encoded by SAG0066_09930 and SAG0066_09905.
- 9-methyl-3-oxo-decanoyl-ACP + H+ + NADPH <-> 9-methyl-3-hydroxy-decanoyl-ACP + NADP+ in the cytosol. 9-methyl-3-oxo-decanoyl-ACPNADP+ oxidoreductase (EC 1.1.1.100), encoded by SAG0066_09925.
- 9-methyl-3-hydroxy-decanoyl-ACP -> 9-methyl-trans-dec-2-enoyl-ACP + H2O in the cytosol. 9-methyl-3-hydroxy-decanoyl-ACP hydro-lyase (EC 4.2.1.59), no gene assigned.
- 9-methyl-trans-dec-2-enoyl-ACP + H+ + NADH -> 9-methyl-decanoyl-ACP + NAD+ in the cytosol. 9-methyl-trans-dec-2-enoyl-ACPNAD+ oxidoreductase (A-specific) (EC 1.3.1.9), no gene assigned.
- 9-methyl-decanoyl-ACP + H+ + Malonyl-[acyl-carrier protein] -> 11-methyl-3-oxo-dodecanoyl-ACP + acyl carrier protein + CO2 in the cytosol. 9-methyl-decanoyl-ACPmalonyl-[acyl-carrier-protein] C-acyltransferase (decarboxylating) (EC 2.3.1.41), encoded by SAG0066_09930 and SAG0066_09905.
- 11-methyl-3-oxo-dodecanoyl-ACP + H+ + NADPH <-> 11-methyl-3-hydroxy-dodecanoyl-ACP + NADP+ in the cytosol. 11-methyl-3-oxo-dodecanoyl-ACPNADP+ oxidoreductase (EC 1.1.1.100), encoded by SAG0066_09925.
- 11-methyl-3-hydroxy-dodecanoyl-ACP -> 11-methyl-trans-dodec-2-enoyl-ACP + H2O in the cytosol. 11-methyl-3-hydroxy-dodecanoyl-ACP hydro-lyase (EC 4.2.1.59), no gene assigned.
- 11-methyl-trans-dodec-2-enoyl-ACP + H+ + NADH -> 11-methyl-dodecanoyl-ACP + NAD+ in the cytosol. 11-methyl-trans-dodec-2-enoyl-ACPNAD+ oxidoreductase (A-specific) (EC 1.3.1.9), no gene assigned.
- 11-methyl-dodecanoyl-ACP + H+ + Malonyl-[acyl-carrier protein] -> 13-methyl-3-oxo-tetra-decanoyl-ACP + acyl carrier protein + CO2 in the cytosol. 11-methyl-dodecanoyl-ACPmalonyl-[acyl-carrier-protein] C-acyltransferase (decarboxylating) (EC 2.3.1.41), encoded by SAG0066_09905 and SAG0066_09930.
- 13-methyl-3-oxo-tetra-decanoyl-ACP + H+ + NADPH <-> 13-methyl-3-hydroxy-tetra-decanoyl-ACP + NADP+ in the cytosol. 13-methyl-3-oxo-tetra-decanoyl-ACPNADP+ oxidoreductase (EC 1.1.1.100), encoded by SAG0066_09925.
- 13-methyl-3-hydroxy-tetra-decanoyl-ACP -> 13-methyl-trans-tetra-dec-2-enoyl-ACP + H2O in the cytosol. 13-methyl-3-hydroxy-tetra-decanoyl-ACP hydro-lyase (EC 4.2.1.59), no gene assigned.
- 13-methyl-trans-tetra-dec-2-enoyl-ACP + H+ + NADH -> 13-methyl-tetra-decanoyl-ACP + NAD+ in the cytosol. 13-methyl-trans-tetra-dec-2-enoyl-ACPNAD+ oxidoreductase (A-specific) (EC 1.3.1.9), no gene assigned.
- 13-methyl-tetra-decanoyl-ACP + H+ + Malonyl-[acyl-carrier protein] -> 15-methyl-3-oxo-hexa-decanoyl-ACP + acyl carrier protein + CO2 in the cytosol. 13-methyl-tetra-decanoyl-ACPmalonyl-[acyl-carrier-protein] C-acyltransferase (decarboxylating) (EC 2.3.1.41), encoded by SAG0066_09930 and SAG0066_09905.
- 15-methyl-3-oxo-hexa-decanoyl-ACP + H+ + NADPH <-> 15-methyl-3-hydroxy-hexa-decanoyl-ACP + NADP+ in the cytosol. 15-methyl-3-oxo-hexa-decanoyl-ACPNADP+ oxidoreductase (EC 1.1.1.100), encoded by SAG0066_09925.
- 15-methyl-3-hydroxy-hexa-decanoyl-ACP -> 15-methyl-trans-hexa-dec-2-enoyl-ACP + H2O in the cytosol. 15-methyl-3-hydroxy-hexa-decanoyl-ACP hydro-lyase (EC 4.2.1.59), no gene assigned.
- 15-methyl-trans-hexa-dec-2-enoyl-ACP + H+ + NADPH -> 15-methyl-hexa-decanoyl-ACP + NADP+ in the cytosol. 15mtpalm2eACP[c][e]:nad[c]P+ oxidoreductase (A-specific) (EC 1.3.1.10), no gene assigned.
- 2-methylbutanoyl-ACP,2-methylbutyryl-ACP + H+ + Malonyl-[acyl-carrier protein] -> 4-methyl-3-oxo-hexanoyl-ACP + acyl carrier protein + CO2 in the cytosol. 4-methyl-3-oxo-hexanoyl-ACPmalonyl-[acyl-carrier-protein] C-acyltransferase (decarboxylating) (EC 2.3.1.41), encoded by SAG0066_09905 and SAG0066_09930.
- 4-methyl-3-oxo-hexanoyl-ACP + H+ + NADPH <-> 4-methyl-3-hydroxy-hexanoyl-ACP + NADP+ in the cytosol. 4-methyl-3-oxo-hexanoyl-ACPNADP+ oxidoreductase (EC 1.1.1.100), encoded by SAG0066_09925.
- 4-methyl-3-hydroxy-hexanoyl-ACP -> 4-methyl-trans-hex-2-enoyl-ACP + H2O in the cytosol. 4-methyl-3-hydroxy-hexanoyl-ACP hydro-lyase (EC 4.2.1.59), no gene assigned.
- 4-methyl-trans-hex-2-enoyl-ACP + H+ + NADPH -> 4-methyl-hexanoyl-ACP + NADP+ in the cytosol. 4mthex2eACP[c][e]:nad[c]P+ oxidoreductase (A-specific) (EC 1.3.1.10), no gene assigned.
- 4-methyl-hexanoyl-ACP + H+ + Malonyl-[acyl-carrier protein] -> 6-methyl-3-oxo-octanoyl-ACP + acyl carrier protein + CO2 in the cytosol. 4-methyl-hexanoyl-ACPmalonyl-[acyl-carrier-protein] C-acyltransferase (decarboxylating) (EC 2.3.1.41), encoded by SAG0066_09905 and SAG0066_09930.
- 6-methyl-3-oxo-octanoyl-ACP + H+ + NADPH <-> 6-methyl-3-hydroxy-octanoyl-ACP + NADP+ in the cytosol. 6-methyl-3-oxo-octanoyl-ACPNADP+ oxidoreductase (EC 1.1.1.100), encoded by SAG0066_09925.
- 6-methyl-3-hydroxy-octanoyl-ACP -> 6-methyl-trans-oct-2-enoyl-ACP + H2O in the cytosol. 6-methyl-3-hydroxy-octanoyl-ACP hydro-lyase (EC 4.2.1.59), no gene assigned.
- 6-methyl-trans-oct-2-enoyl-ACP + H+ + NADH -> 6-methyl-octanoyl-ACP + NAD+ in the cytosol. 6-methyl-trans-oct-2-enoyl-ACPNAD+ oxidoreductase (A-specific) (EC 1.3.1.9), no gene assigned.
- 6-methyl-octanoyl-ACP + H+ + Malonyl-[acyl-carrier protein] -> 8-methyl-3-oxo-decanoyl-ACP + acyl carrier protein + CO2 in the cytosol. 6-methyl-octanoyl-ACPmalonyl-[acyl-carrier-protein] C-acyltransferase (decarboxylating) (EC 2.3.1.41), encoded by SAG0066_09930 and SAG0066_09905.
- 8-methyl-3-oxo-decanoyl-ACP + H+ + NADPH <-> 8-methyl-3-hydroxy-decanoyl-ACP + NADP+ in the cytosol. 8-methyl-3-oxo-decanoyl-ACPNADP+ oxidoreductase (EC 1.1.1.100), encoded by SAG0066_09925.
- 8-methyl-3-hydroxy-decanoyl-ACP -> 8-methyl-trans-dec-2-enoyl-ACP + H2O in the cytosol. 8-methyl-3-hydroxy-decanoyl-ACP hydro-lyase (EC 4.2.1.59), no gene assigned.
- 8-methyl-trans-dec-2-enoyl-ACP + H+ + NADH -> 8-methyl-decanoyl-ACP + NAD+ in the cytosol. 8-methyl-trans-dec-2-enoyl-ACPNAD+ oxidoreductase (A-specific) (EC 1.3.1.9), no gene assigned.
- 8-methyl-decanoyl-ACP + H+ + Malonyl-[acyl-carrier protein] -> 10-methyl-3-oxo-dodecanoyl-ACP + acyl carrier protein + CO2 in the cytosol. 8-methyl-decanoyl-ACPmalonyl-[acyl-carrier-protein] C-acyltransferase (decarboxylating) (EC 2.3.1.41), encoded by SAG0066_09905 and SAG0066_09930.
- 10-methyl-3-oxo-dodecanoyl-ACP + H+ + NADPH <-> 10-methyl-3-hydroxy-dodecanoyl-ACP + NADP+ in the cytosol. 10-methyl-3-oxo-dodecanoyl-ACPNADP+ oxidoreductase (EC 1.1.1.100), encoded by SAG0066_09925.
- 10-methyl-3-hydroxy-dodecanoyl-ACP -> 10-methyl-trans-dodec-2-enoyl-ACP + H2O in the cytosol. 10-methyl-3-hydroxy-dodecanoyl-ACP hydro-lyase (EC 4.2.1.59), no gene assigned.
- 10-methyl-trans-dodec-2-enoyl-ACP + H+ + NADPH -> 10-methyl-dodecanoyl-ACP + NADP+ in the cytosol. 10mtddec2eACP[c][e]:nad[c]P+ oxidoreductase (A-specific) (EC 1.3.1.10), no gene assigned.
- 10-methyl-dodecanoyl-ACP + H+ + Malonyl-[acyl-carrier protein] -> 12-methyl-3-oxo-tetra-decanoyl-ACP + acyl carrier protein + CO2 in the cytosol. 10-methyl-dodecanoyl-ACPmalonyl-[acyl-carrier-protein] C-acyltransferase (decarboxylating) (EC 2.3.1.41), encoded by SAG0066_09930 and SAG0066_09905.
- 12-methyl-3-oxo-tetra-decanoyl-ACP + H+ + NADPH <-> 12-methyl-3-hydroxy-tetra-decanoyl-ACP + NADP+ in the cytosol. 12-methyl-3-oxo-tetra-decanoyl-ACPNADP+ oxidoreductase (EC 1.1.1.100), encoded by SAG0066_09925.
- 12-methyl-3-hydroxy-tetra-decanoyl-ACP -> 12-methyl-trans-tetra-dec-2-enoyl-ACP + H2O in the cytosol. 12-methyl-3-hydroxy-tetra-decanoyl-ACP hydro-lyase (EC 4.2.1.59), no gene assigned.
- 12-methyl-trans-tetra-dec-2-enoyl-ACP + H+ + NADH -> 12-methyl-tetra-decanoyl-ACP + NAD+ in the cytosol. 12-methyl-trans-tetra-dec-2-enoyl-ACPNAD+ oxidoreductase (A-specific) (EC 1.3.1.9), no gene assigned.
- 12-methyl-tetra-decanoyl-ACP + H+ + Malonyl-[acyl-carrier protein] -> 14-methyl-3-oxo-hexa-decanoyl-ACP + acyl carrier protein + CO2 in the cytosol. 12-methyl-tetra-decanoyl-ACPmalonyl-[acyl-carrier-protein] C-acyltransferase (decarboxylating) (EC 2.3.1.41), encoded by SAG0066_09905 and SAG0066_09930.
- 14-methyl-3-oxo-hexa-decanoyl-ACP + H+ + NADPH <-> 14-methyl-3-hydroxy-hexa-decanoyl-ACP + NADP+ in the cytosol. 14-methyl-3-oxo-hexa-decanoyl-ACPNADP+ oxidoreductase (EC 1.1.1.100), encoded by SAG0066_09925.
- 14-methyl-3-hydroxy-hexa-decanoyl-ACP -> 14-methyl-trans-hexa-dec-2-enoyl-ACP + H2O in the cytosol. 14-methyl-3-hydroxy-hexa-decanoyl-ACP hydro-lyase (EC 4.2.1.59), no gene assigned.
- 14-methyl-trans-hexa-dec-2-enoyl-ACP + H+ + NADPH -> 14-methyl-hexa-decanoyl-ACP + NADP+ in the cytosol. 14mtpalm2eACP[c][e]:nad[c]P+ oxidoreductase (A-specific) (EC 1.3.1.10), no gene assigned.
- 4-methyl-pentanoyl-ACP + H+ + Malonyl-[acyl-carrier protein] -> 6-methyl-3-oxo-heptanoyl-ACP + acyl carrier protein + CO2 in the cytosol. 4-methyl-pentanoyl-ACPmalonyl-[acyl-carrier-protein] C-acyltransferase (decarboxylating) (EC 2.3.1.41), encoded by SAG0066_09905 and SAG0066_09930.
- 6-methyl-3-oxo-heptanoyl-ACP + H+ + NADPH <-> 6-methyl-3-hydroxy-heptanoyl-ACP + NADP+ in the cytosol. 6-methyl-3-oxo-heptanoyl-ACPNADP+ oxidoreductase (EC 1.1.1.100), encoded by SAG0066_09925.
- 6-methyl-heptanoyl-ACP + H+ + Malonyl-[acyl-carrier protein] -> 8-methyl-3-oxo-nonanoyl-ACP + acyl carrier protein + CO2 in the cytosol. 6-methyl-heptanoyl-ACPmalonyl-[acyl-carrier-protein] C-acyltransferase (decarboxylating) (EC 2.3.1.41), encoded by SAG0066_09930 and SAG0066_09905.
- 8-methyl-3-oxo-nonanoyl-ACP + H+ + NADPH <-> 8-methyl-3-hydroxy-nonanoyl-ACP + NADP+ in the cytosol. 8-methyl-3-oxo-nonanoyl-ACPNADP+ oxidoreductase (EC 1.1.1.100), encoded by SAG0066_09925.
- 8-methyl-nonanoyl-ACP + H+ + Malonyl-[acyl-carrier protein] -> 10-methyl-3-oxo-undecanoyl-ACP + acyl carrier protein + CO2 in the cytosol. 8-methyl-nonanoyl-ACPmalonyl-[acyl-carrier-protein] C-acyltransferase (decarboxylating) (EC 2.3.1.41), encoded by SAG0066_09930 and SAG0066_09905.
- 10-methyl-3-oxo-undecanoyl-ACP + H+ + NADPH <-> 10-methyl-3-hydroxy-undecanoyl-ACP + NADP+ in the cytosol. 10-methyl-3-oxo-undecanoyl-ACPNADP+ oxidoreductase (EC 1.1.1.100), encoded by SAG0066_09925.
- ATP + CoA + tetradecanoate (n-C14:0) -> AMP + Diphosphate + Tetradecanoyl-CoA (n-C14:0CoA) in the cytosol. Fatty-Acid- Coenzyme A Ligase (Tetradecanoate) (EC 6.2.1.3), encoded by SAG0066_00300.
- ATP + CoA + Hexadecanoate (n-C16:0) -> AMP + Palmitoyl-CoA (n-C16:0CoA) + Diphosphate in the cytosol. C160 Fatty Acid Activation (EC 6.2.1.3), encoded by SAG0066_00300.
- ATP + CoA + Hexadecenoate (n-C16:1) <-> AMP + Hexadecenoyl-CoA (n-C16:1CoA) + Diphosphate in the cytosol. Fatty-Acid- Coenzyme A Ligase (Hexadecenoate), encoded by SAG0066_00300.
- ATP + CoA + octadecanoate (n-C18:0) -> AMP + Diphosphate + Stearoyl-CoA (n-C18:0CoA) in the cytosol. C180 Fatty Acid Activation (EC 6.2.1.3), encoded by SAG0066_00300.
- ATP + CoA + octadecenoate (n-C18:1) -> AMP + Octadecenoyl-CoA (n-C18:1CoA) + Diphosphate in the cytosol. C181 Fatty Acid Activation (EC 6.2.1.3), encoded by SAG0066_00300.
- ATP + CoA + Fatty acid (Anteiso-C15:0) <-> fa4coa,Anteiso-C15:0 CoA Anteisopentadecanoyl-CoA + AMP + Diphosphate in the cytosol. fatty-acid--CoA ligase (ANTEISO15) (EC 6.2.1.3), encoded by SAG0066_00300.
- ATP + CoA + Fatty acid (Anteiso-C17:0) <-> fa12coa,Anteiso-C17:0 CoA Anteisoheptadecanoyl-CoA + AMP + Diphosphate in the cytosol. fatty-acid--CoA ligase (ANTEISO17) (EC 6.2.1.3), encoded by SAG0066_00300.
- ATP + CoA + Fatty acid (Iso-C14:0) <-> AMP + fa1coa,Iso-C14:0 CoA Isotetradecanoyl-CoA + Diphosphate in the cytosol. fatty-acid--CoA ligase (ISO14) (EC 6.2.1.3), encoded by SAG0066_00300.
- ATP + CoA + Fatty acid (Iso-C15:0) <-> AMP + fa3coa,Iso-C15:0 CoA Isopentadecanoyl-CoA + Diphosphate in the cytosol. fatty-acid--CoA ligase (ISO15) (EC 6.2.1.3), encoded by SAG0066_00300.
- ATP + CoA + Fatty acid (iso-C16:0) <-> AMP + fa6coa,Iso-C16:0 CoA Isohexadecanoyl-CoA + Diphosphate in the cytosol. fatty-acid--CoA ligase (ISO16) (EC 6.2.1.3), encoded by SAG0066_00300.
- ATP + CoA + Fatty acid (Iso-C17:0) <-> AMP + fa11coa, Iso-C17:0 CoA Isoheptadecanoyl-CoA + Diphosphate in the cytosol. fatty-acid--CoA ligase (ISO17) (EC 6.2.1.3), encoded by SAG0066_00300.
- Acetoacetyl-CoA + H+ + NADH <-> (S)-3-hydroxybutanoyl-CoA(4-) + NAD+ in the cytosol. 3-hydroxyacyl-CoA dehydrogenase (acetoacetyl-CoA) (EC 1.1.1.35), encoded by SAG0066_05430 and unknown gene.
- 3-Oxohexanoyl-CoA + H+ + NADH <-> (S)-3-Hydroxyhexanoyl-CoA + NAD+ in the cytosol. 3-hydroxyacyl-CoA dehydrogenase (3-oxohexanoyl-CoA) (EC 1.1.1.35), encoded by SAG0066_05430 and unknown gene.
- 3-Oxooctanoyl-CoA + H+ + NADH <-> (S)-3-Hydroxyoctanoyl-CoA + NAD+ in the cytosol. 3-hydroxyacyl-CoA dehydrogenase (3-oxooctanoyl-CoA) (EC 1.1.1.35), encoded by SAG0066_05430 and unknown gene.
- 3-Oxodecanoyl-CoA + H+ + NADH <-> (S)-3-Hydroxydecanoyl-CoA + NAD+ in the cytosol. 3-hydroxyacyl-CoA dehydrogenase (3-oxodecanoyl-CoA) (EC 1.1.1.35), encoded by unknown gene and SAG0066_05430.
- 3-Oxododecanoyl-CoA + H+ + NADH <-> (S)-3-Hydroxydodecanoyl-CoA + NAD+ in the cytosol. 3-hydroxyacyl-CoA dehydrogenase (3-oxododecanoyl-CoA) (EC 1.1.1.35), encoded by SAG0066_05430 and unknown gene.
- 3-Oxotetradecanoyl-CoA + H+ + NADH <-> (S)-3-Hydroxytetradecanoyl-CoA + NAD+ in the cytosol. 3-hydroxyacyl-CoA dehydrogenase (3-oxotetradecanoyl-CoA) (EC 1.1.1.35), encoded by unknown gene and SAG0066_05430.
- 3-oxopalmitoyl-CoA(4-) + H+ + NADH <-> (S)-3-Hydroxyhexadecanoyl-CoA + NAD+ in the cytosol. 3-hydroxyacyl-CoA dehydrogenase (3-oxohexadecanoyl-CoA) (EC 1.1.1.35), encoded by SAG0066_05430 and unknown gene.
- (2S,3S)-3-hydroxy-2-methylbutanoyl-CoA(4-) + NAD+ <-> 2-methylacetoacetyl-CoA(4-) + H+ + NADH in the cytosol. 3-hydroxyacyl-CoA dehydrogenase (2-Methylacetoacetyl-CoA) (EC 1.1.1.35), encoded by unknown gene and SAG0066_05430.
- (3S)-3-Hydroxyadipyl-CoA + NAD+ -> H+ + NADH + 3-Oxoadipyl-CoA in the cytosol. 3-hydroxyadipyl-CoA dehydrogenase (NADH) (EC 1.1.1.35), encoded by SAG0066_05430 and unknown gene.
- Acetyl-ACP + H+ + Malonyl-[acyl-carrier protein] -> acyl carrier protein + Acetoacetyl-ACP + CO2 in the cytosol. beta-ketoacyl-ACP synthase (EC 2.3.1.41), encoded by SAG0066_09930 and SAG0066_09905.
- Acetoacetyl-ACP + H+ + NADPH <-> (3R)-3-Hydroxyacyl-[acyl-carrier protein] + NADP+ in the cytosol. 3-oxoacyl-[acyl-carrier-protein] reductase (n-C4:0) (EC 1.1.1.100), encoded by SAG0066_09925.
- (3R)-3-Hydroxyacyl-[acyl-carrier protein] -> But-2-enoyl-[acyl-carrier protein] + H2O in the cytosol. 3-hydroxyacyl-[acyl-carrier-protein] dehydratase (n-C4:0) (EC 4.2.1.59), no gene assigned.
- But-2-enoyl-[acyl-carrier protein] + H+ + NADH -> Butyryl-ACP (n-C4:0ACP) + NAD+ in the cytosol. enoyl-[acyl-carrier-protein] reductase (NADH) (n-C4:0) (EC 1.3.1.9), no gene assigned.
- Butyryl-ACP (n-C4:0ACP) + H+ + Malonyl-[acyl-carrier protein] -> 3-Oxohexanoyl-[acyl-carrier protein] + acyl carrier protein + CO2 in the cytosol. 3-oxoacyl-[acyl-carrier-protein] synthase (n-C6:0) (EC 2.3.1.41), encoded by SAG0066_09930 and SAG0066_09905.
- 3-Oxohexanoyl-[acyl-carrier protein] + H+ + NADPH <-> (R)-3-Hydroxyhexanoyl-[acyl-carrier protein] + NADP+ in the cytosol. 3-oxoacyl-[acyl-carrier-protein] reductase (n-C6:0) (EC 1.1.1.100), encoded by SAG0066_09925.
- (R)-3-Hydroxyhexanoyl-[acyl-carrier protein] -> H2O + trans-Hex-2-enoyl-[acyl-carrier protein] in the cytosol. 3-hydroxyacyl-[acyl-carrier-protein] dehydratase (n-C6:0) (EC 4.2.1.59), no gene assigned.
- H+ + NADH + trans-Hex-2-enoyl-[acyl-carrier protein] -> Hexanoyl-ACP (n-C6:0ACP) + NAD+ in the cytosol. enoyl-[acyl-carrier-protein] reductase (NADH) (n-C6:0) (EC 1.3.1.9), no gene assigned.
- H+ + Hexanoyl-ACP (n-C6:0ACP) + Malonyl-[acyl-carrier protein] -> 3-Oxooctanoyl-[acyl-carrier protein] + acyl carrier protein + CO2 in the cytosol. 3-oxoacyl-[acyl-carrier-protein] synthase (n-C8:0) (EC 2.3.1.41), encoded by SAG0066_09930 and SAG0066_09905.
- 3-Oxooctanoyl-[acyl-carrier protein] + H+ + NADPH <-> (R)-3-Hydroxyoctanoyl-[acyl-carrier protein] + NADP+ in the cytosol. 3-oxoacyl-[acyl-carrier-protein] reductase (n-C8:0) (EC 1.1.1.100), encoded by SAG0066_09925.
- (R)-3-Hydroxyoctanoyl-[acyl-carrier protein] -> H2O + trans-Oct-2-enoyl-[acyl-carrier protein] in the cytosol. 3-hydroxyacyl-[acyl-carrier-protein] dehydratase (n-C8:0) (EC 4.2.1.59), no gene assigned.
- H+ + NADH + trans-Oct-2-enoyl-[acyl-carrier protein] -> NAD+ + Octanoyl-ACP (n-C8:0ACP) in the cytosol. enoyl-[acyl-carrier-protein] reductase (NADH) (n-C8:0) (EC 1.3.1.9), no gene assigned.
- H+ + Malonyl-[acyl-carrier protein] + Octanoyl-ACP (n-C8:0ACP) -> 3-Oxodecanoyl-[acyl-carrier protein] + acyl carrier protein + CO2 in the cytosol. 3-oxoacyl-[acyl-carrier-protein] synthase (n-C10:0) (EC 2.3.1.41), encoded by SAG0066_09905 and SAG0066_09930.
- 3-Oxodecanoyl-[acyl-carrier protein] + H+ + NADPH <-> (R)-3-Hydroxydecanoyl-[acyl-carrier protein] + NADP+ in the cytosol. 3-oxoacyl-[acyl-carrier-protein] reductase (n-C10:0) (EC 1.1.1.100), encoded by SAG0066_09925.
- (R)-3-Hydroxydecanoyl-[acyl-carrier protein] -> H2O + trans-Dec-2-enoyl-[acyl-carrier protein] in the cytosol. 3-hydroxyacyl-[acyl-carrier-protein] dehydratase (n-C10:0) (EC 4.2.1.59), no gene assigned.
- H+ + NADH + trans-Dec-2-enoyl-[acyl-carrier protein] -> Decanoyl-ACP (n-C10:0ACP) + NAD+ in the cytosol. enoyl-[acyl-carrier-protein] reductase (NADH) (n-C10:0) (EC 1.3.1.9), no gene assigned.
- Decanoyl-ACP (n-C10:0ACP) + H+ + Malonyl-[acyl-carrier protein] -> 3-Oxododecanoyl-[acyl-carrier protein] + acyl carrier protein + CO2 in the cytosol. 3-oxoacyl-[acyl-carrier-protein] synthase (n-C12:0) (EC 2.3.1.41), encoded by SAG0066_09930 and SAG0066_09905.
- 3-Oxododecanoyl-[acyl-carrier protein] + H+ + NADPH <-> (R)-3-Hydroxydodecanoyl-[acyl-carrier protein] + NADP+ in the cytosol. 3-oxoacyl-[acyl-carrier-protein] reductase (n-C12:0) (EC 1.1.1.100), encoded by SAG0066_09925.
- (R)-3-Hydroxydodecanoyl-[acyl-carrier protein] -> H2O + trans-Dodec-2-enoyl-[acyl-carrier protein] in the cytosol. 3-hydroxyacyl-[acyl-carrier-protein] dehydratase (n-C12:0) (EC 4.2.1.59), no gene assigned.
- H+ + NADH + trans-Dodec-2-enoyl-[acyl-carrier protein] -> Dodecanoyl-ACP (n-C12:0ACP) + NAD+ in the cytosol. enoyl-[acyl-carrier-protein] reductase (NADH) (n-C12:0) (EC 1.3.1.9), no gene assigned.
- Dodecanoyl-ACP (n-C12:0ACP) + H+ + Malonyl-[acyl-carrier protein] -> 3-Oxotetradecanoyl-[acyl-carrier protein] + acyl carrier protein + CO2 in the cytosol. 3-oxoacyl-[acyl-carrier-protein] synthase (n-C14:0) (EC 2.3.1.41), encoded by SAG0066_09905 and SAG0066_09930.
- 3-Oxotetradecanoyl-[acyl-carrier protein] + H+ + NADPH <-> (R)-3-Hydroxytetradecanoyl-[acyl-carrier protein] + NADP+ in the cytosol. 3-oxoacyl-[acyl-carrier-protein] reductase (n-C14:0) (EC 1.1.1.100), encoded by SAG0066_09925.
- (R)-3-Hydroxytetradecanoyl-[acyl-carrier protein] -> H2O + trans-Tetradec-2-enoyl-[acyl-carrier protein] in the cytosol. 3-hydroxyacyl-[acyl-carrier-protein] dehydratase (n-C14:0) (EC 4.2.1.59), no gene assigned.
- H+ + NADH + trans-Tetradec-2-enoyl-[acyl-carrier protein] -> Myristoyl-ACP (n-C14:0ACP) + NAD+ in the cytosol. enoyl-[acyl-carrier-protein] reductase (NADH) (n-C14:0) (EC 1.3.1.9), no gene assigned.
- H+ + Malonyl-[acyl-carrier protein] + Myristoyl-ACP (n-C14:0ACP) -> 3-Oxohexadecanoyl-[acyl-carrier protein] + acyl carrier protein + CO2 in the cytosol. 3-oxoacyl-[acyl-carrier-protein] synthase (n-C16:0) (EC 2.3.1.41), encoded by SAG0066_09930 and SAG0066_09905.
- 3-Oxohexadecanoyl-[acyl-carrier protein] + H+ + NADPH <-> R-3-hydroxypalmitoyl-[acyl-carrier protein] + NADP+ in the cytosol. 3-oxoacyl-[acyl-carrier-protein] reductase (n-C16:0) (EC 1.1.1.100), encoded by SAG0066_09925.
- R-3-hydroxypalmitoyl-[acyl-carrier protein] -> H2O + trans-Hexadec-2-enoyl-[acyl-carrier protein] in the cytosol. 3-hydroxyacyl-[acyl-carrier-protein] dehydratase (n-C16:0) (EC 4.2.1.59), no gene assigned.
- H+ + NADH + trans-Hexadec-2-enoyl-[acyl-carrier protein] -> NAD+ + Palmitoyl-ACP (n-C16:0ACP) in the cytosol. enoyl-[acyl-carrier-protein] reductase (NADH) (n-C16:0) (EC 1.3.1.9), no gene assigned.
- H+ + Malonyl-[acyl-carrier protein] + Palmitoyl-ACP (n-C16:0ACP) -> 3-Oxooctadecanoyl-[acyl-carrier protein] + acyl carrier protein + CO2 in the cytosol. 3-oxoacyl-[acyl-carrier-protein] synthase (n-C18:0) (EC 2.3.1.41), encoded by SAG0066_09930 and SAG0066_09905.
- 3-Oxooctadecanoyl-[acyl-carrier protein] + H+ + NADPH <-> (R)-3-Hydroxyoctadecanoyl-[acyl-carrier protein] + NADP+ in the cytosol. 3-oxoacyl-[acyl-carrier-protein] reductase (n-C18:0) (EC 1.1.1.100), encoded by SAG0066_09925.
- (R)-3-Hydroxyoctadecanoyl-[acyl-carrier protein] -> H2O + trans-octadec-2-enoyl-[acyl-carrier protein] in the cytosol. 3-hydroxyacyl-[acyl-carrier-protein] dehydratase (n-C18:0) (EC 4.2.1.59), no gene assigned.
- H+ + NADH + trans-octadec-2-enoyl-[acyl-carrier protein] -> NAD+ + Octadecanoyl-ACP (n-C18:0ACP) in the cytosol. enoyl-[acyl-carrier-protein] reductase (NADH) (n-C18:0) (EC 1.3.1.9), no gene assigned.

Genes: SAG0066_09925, SAG0066_09905, SAG0066_09930, SAG0066_00300, SAG0066_05430

Subsystem: Fatty acid synthesis